One subsystem of SuH2_transposed_filled_constrained (YahyaFarooqi/AntiGEM), a genome-scale metabolic model of Bacillus subtilis subsp. subtilis str. 168: 16 reactions and 15 genes.
The model file names no subsystems; reactions are grouped by the subsystem or pathway that their identifiers have in BiGG, VMH, KEGG or MetaCyc, so a group may be only a fragment of its pathway.

reaction | equation | compartment | EC | gene rule | PMID
Aspartate carbamoyltransferase | L-Aspartate + Carbamoyl phosphate => N-Carbamoyl-L-aspartate + H+ + Phosphate | cytosol | 2.1.3.2 | pyrB [BSU15490] | -
Dihydroorotase | (S)-Dihydroorotate + H2O <=> N-Carbamoyl-L-aspartate + H+ | cytosol | 3.5.2.3 | pyrC [BSU15500] | -
Dihydoorotic acid dehydrogenase  irreversible | (S)-Dihydroorotate + O2 <=> Hydrogen peroxide + Orotate | cytosol | 1.3.99.11 | pyrK [BSU15530] and pyrD [BSU15540] | -
Orotate phosphoribosyltransferase | Orotidine 5'-phosphate + Diphosphate <=> Orotate + 5-Phospho-alpha-D-ribose 1-diphosphate | cytosol | 2.4.2.10 | pyrE [BSU15560] | -
Glutamine phosphoribosyldiphosphate amidotransferase | L-Glutamine + H2O + 5-Phospho-alpha-D-ribose 1-diphosphate => L-Glutamate + Diphosphate + 5-Phospho-beta-D-ribosylamine | cytosol | 2.4.2.14 | purF [BSU06490] | -
Phosphoribosylglycinamide synthase | ATP + Glycine + 5-Phospho-beta-D-ribosylamine => ADP + N1-(5-Phospho-D-ribosyl)glycinamide + H+ + Phosphate | cytosol | 6.3.4.13 | purD [BSU06530] | -
Phosphoribosylglycinamide formyltransferase | 10-Formyltetrahydrofolate + N1-(5-Phospho-D-ribosyl)glycinamide => N2-Formyl-N1-(5-phospho-D-ribosyl)glycinamide + H+ + 5,6,7,8-Tetrahydrofolate | cytosol | 2.1.2.2 | purN [BSU06510] | -
Phosphoribosylaminoimidazolecarboxamide formyltransferase | 10-Formyltetrahydrofolate + 5-Amino-1-(5-Phospho-D-ribosyl)imidazole-4-carboxamide <=> 5-Formamido-1-(5-phospho-D-ribosyl)imidazole-4-carboxamide + 5,6,7,8-Tetrahydrofolate | cytosol | 2.1.2.3 | purH [BSU06520] | -
IMP cyclohydrolase | 5-Formamido-1-(5-phospho-D-ribosyl)imidazole-4-carboxamide => H2O + IMP | cytosol | 2.1.2.3, 3.5.4.10 | purH [BSU06520] | -
Adenylosuccinate synthase | L-Aspartate + GTP + IMP => N6-(1,2-Dicarboxyethyl)-AMP + GDP + 2 H+ + Phosphate | cytosol | 6.3.4.4 | purA [BSU40420] | -
Adenylsuccinate lyase | N6-(1,2-Dicarboxyethyl)-AMP <=> AMP + Fumarate | cytosol | 4.3.2.2 | purB [BSU06440] | -
Adenylosuccinate lyase | (S)-2-[5-Amino-1-(5-phospho-D-ribosyl)imidazole-4-carboxamido]succinate <=> 5-Amino-1-(5-Phospho-D-ribosyl)imidazole-4-carboxamide + Fumarate | cytosol | 4.3.2.2 | purB [BSU06440] | -
IMP dehydrogenase | H2O + IMP + NAD+ => H+ + NADH + Xanthosine 5'-phosphate | cytosol | 1.1.1.205 | guaB [BSU00090] | -
GMP synthase | ATP + L-Glutamine + H2O + Xanthosine 5'-phosphate => AMP + L-Glutamate + GMP + 2 H+ + Diphosphate | cytosol | 6.3.5.2 | guaA [BSU06360] | -
Phosphoribosylaminoimidazolesuccinocarboxamide synthase | 5-amino-1-(5-phospho-D-ribosyl)imidazole-4-carboxylate + L-Aspartate + ATP <=> (S)-2-[5-Amino-1-(5-phospho-D-ribosyl)imidazole-4-carboxamido]succinate + ADP + H+ + Phosphate | cytosol | 6.3.2.6 | purC [BSU06450] | -
Orotidine-5'-phosphate decarboxylase | H+ + Orotidine 5'-phosphate => CO2 + UMP | cytosol | 4.1.1.23 | pyrF [BSU15550] | -

Genes: purB, purA, purH, pyrB, pyrC, pyrK, pyrD, purF, purN, guaA, guaB, purD, purC, pyrF, pyrE

Subsystem: Purine and Pyrimidine Biosynthesis